KBase model GCF_001642655.1: genome-scale metabolic model of Clostridium tyrobutyricum

The model has 1078 reactions, 1019 metabolites and 725 genes. Metabolites by compartment: cytosol 914, extracellular space 105.
The model file names no subsystems; reactions are grouped by the subsystem or pathway that their identifiers have in BiGG, VMH, KEGG or MetaCyc, so a group may be only a fragment of its pathway.

Subsystems (reactions, genes):
- Reactions with no subsystem: 250, 182
- Exchange and demand reactions: 108, 0
- Glycerophospholipid metabolism: 63, 17
- Transport: 57, 49
- Purine metabolism: 47, 40
- Pyrimidine metabolism: 47, 37
- Transport, Inner Membrane: 37, 64
- Porphyrin and chlorophyll metabolism: 32, 22
- Fatty acid biosynthesis: 21, 16
- Phenylalanine, tyrosine and tryptophan biosynthesis: 19, 17
- Arginine and proline metabolism: 18, 20
- Cysteine and methionine metabolism: 17, 18
- Glycolysis / Gluconeogenesis: 16, 16
- Glycine, serine and threonine metabolism: 16, 27
- Folate biosynthesis: 13, 6
- Alanine, aspartate and glutamate metabolism: 13, 24
- Terpenoid backbone biosynthesis: 12, 9
- Pantothenate and CoA biosynthesis: 11, 10
- Ubiquinone and other terpenoid-quinone biosynthesis: 11, 8
- Lysine biosynthesis: 10, 7
- Histidine metabolism: 10, 11
- Nicotinate and nicotinamide metabolism: 10, 8
- Inorganic Ion Transport and Metabolism: 9, 15
- Riboflavin metabolism: 9, 5
- Amino sugar and nucleotide sugar metabolism: 9, 8
- One carbon pool by folate: 9, 6
- Pyruvate metabolism: 9, 12
- Glyoxylate and dicarboxylate metabolism: 8, 10
- Valine, leucine and isoleucine biosynthesis: 8, 6
- Pentose phosphate pathway: 8, 10
- Butanoate metabolism: 8, 9
- Thiamine metabolism: 7, 6
- Vitamin B6 metabolism: 6, 7
- Fatty acid elongation: 6, 2
- Starch and sucrose metabolism: 6, 5
- Cofactor and Prosthetic Group Biosynthesis: 5, 8
- Peptidoglycan biosynthesis: 5, 4
- Streptomycin biosynthesis: 5, 8
- Fructose and mannose metabolism: 5, 5
- Propanoate metabolism: 5, 6
- Alternate Carbon Metabolism: 5, 4
- Glycerolipid metabolism: 4, 6
- Fatty Acid Degradation: 4, 2
- Valine, leucine and isoleucine degradation: 4, 4
- Inositol phosphate metabolism: 4, 5
- Citrate cycle (TCA cycle): 4, 4
- Lysine degradation: 3, 5
- Pentose and glucuronate interconversions: 3, 3
- Methane metabolism: 3, 3
- Nitrogen metabolism: 3, 5
- Oxidative Phosphorylation: 3, 3
- D-Alanine metabolism: 3, 3
- D-Glutamine and D-glutamate metabolism: 3, 3
- Transport, extracellular: 3, 2
- Cysteine Metabolism: 2, 3
- Taurine and hypotaurine metabolism: 2, 2
- Transport, Vacuolar: 2, 2
- Naphthalene degradation: 2, 2
- Carbon fixation in photosynthetic organisms: 2, 4
- Galactose metabolism: 2, 3
- superpathway of chorismate metabolism: 2, 1
- Glutathione metabolism: 2, 4
- Biotin metabolism: 2, 3
- adenosylcobalamin biosynthesis II (aerobic): 2, 1
- beta-Alanine metabolism: 2, 2
- long-chain fatty acid activation: 2, 1
- Fatty Acid Metabolism: 2, 0
- Benzoate degradation: 1, 2
- S-adenosyl-L-methionine cycle I: 1, 1
- (aminomethyl)phosphonate degradation: 1, 1
- Methionine Metabolism: 1, 1
- Purine and Pyrimidine Biosynthesis: 1, 3
- poly(ribitol phosphate) wall teichoic acid biosynthesis I (B. subtilis): 1, 1
- Sulfur metabolism: 1, 2
- glycerol degradation I: 1, 1
- Teichoic acid biosynthesis: 1, 1
- superpathway of phospholipid biosynthesis I (bacteria): 1, 1
- superoxide radicals degradation: 1, 1
- rubber biosynthesis: 1, 2
- molybdenum cofactor biosynthesis: 1, 1
- heterolactic fermentation: 1, 1
- ATP biosynthesis: 1, 5
- superpathway of methylglyoxal degradation: 1, 1
- acetoin degradation: 1, 4
- ophiobolin F biosynthesis: 1, 1
- enterobacterial common antigen biosynthesis: 1, 1
- Quinone Biosynthesis: 1, 1
- Selenocompound metabolism: 1, 1
- Channel-type facilitator: 1, 2
- Biosynthesis of siderophore group nonribosomal peptides: 1, 1
- Inositol Metabolism: 1, 1
- Nucleotide Metabolism: 1, 1
- superpathway of histidine, purine, and pyrimidine biosynthesis: 1, 3
- Transport, Outer Membrane Porin: 1, 1
- sedoheptulose bisphosphate bypass: 1, 1
- Fatty acid activation: 1, 1
- Phenylalanine metabolism: 1, 2
- Citric Acid Cycle: 1, 0
- Fatty acid synthesis: 1, 0
- Cofactor Metabolism: 1, 0
- L-isoleucine degradation I: 1, 0
- Valine, leucine, and isoleucine metabolism: 1, 0
- L-lysine biosynthesis I: 1, 0
- Toluene degradation: 1, 0
- L-leucine degradation I: 1, 0

Biomass reaction GramPositiveBiomass auto biomass: 41.2914 ATP + 0.00793966 NAD + 0.00793966 NADP + 0.00793966 CoA + 0.00793966 FAD + 0.00793966 Pyridoxal phosphate + 0.00793966 S-Adenosyl-L-methionine + 0.261005 L-Glutamate + 0.00793966 Heme + 0.00793966 Mn2+ + 0.409331 Glycine + 0.00793966 Zn2+ + 0.267561 L-Alanine + 0.0424026 GTP + 0.323695 L-Lysine + 0.148326 L-Aspartate + 0.00793966 GSH + 0.00793966 Sulfate + 0.193398 L-Arginine + 0.0261242 CTP + 0.261005 L-Glutamine + 0.216753 L-Serine + 0.00793966 TPP + 0.00793966 Cu2+ + 0.113498 L-Methionine + 0.0282247 UTP + 0.00793966 Ca2+ + 0.0544956 L-Tryptophan + 0.176189 L-Phenylalanine + 41.257 H+ + 0.11104 L-Tyrosine + 0.056954 L-Cysteine + 0.00793966 Tetrahydrofolate + 0.00793966 Cl- + 0.34746 L-Leucine + 0.0185463 dATP + 0.00793966 Putrescine + 0.0819482 L-Histidine + 0.161028 L-Proline + 0.148326 L-Asparagine + 0.00793966 Co2+ + 0.307716 L-Valine + 0.186842 L-Threonine + 0.00793966 Calomide + 0.00793966 10-Formyltetrahydrofolate + 0.00793966 K+ + 0.00793966 Riboflavin + 0.00833239 dGTP + 0.00793966 Mg + 0.00793966 Spermidine + 0.270429 L-Isoleucine + 0.00793966 5-Methyltetrahydrofolate + 0.00833239 dCTP + 0.0185463 TTP + 0.00793966 Siroheme + 0.00180606 Bactoprenyl diphosphate + 0.00793966 Fe2+ + 0.00793966 fe3 + 0.00180606 tcam + 0.00793966 ACP + 0.00793966 2-Demethylmenaquinone 8 + 0.00793966 Menaquinone 8 + 0.00858713 phosphatidylethanolamine dioctadecanoyl + 0.00858713 Phosphatidylglycerol dioctadecanoyl + 0.00793966 Ubiquinone-8 + 0.00180606 Peptidoglycan polymer (n subunits) + 0.00180606 glycerol teichoic acid (n=45), linked, unsubstituted + 0.00180606 glycerol teichoic acid (n=45), linked, D-ala substituted + 0.00180606 glycerol teichoic acid (n=45), linked, glucose substituted + 0.00858713 Diisoheptadecanoylphosphatidylethanolamine + 0.00858713 Dianteisoheptadecanoylphosphatidylethanolamine + 0.00858713 Diisoheptadecanoylphosphatidylglycerol + 0.00858713 Dianteisoheptadecanoylphosphatidylglycerol + 0.00180606 Stearoyllipoteichoic acid (n=24), linked, unsubstituted + 0.00180606 Isoheptadecanoyllipoteichoic acid (n=24), linked, unsubstituted + 0.00180606 Anteisoheptadecanoyllipoteichoic acid (n=24), linked, unsubstituted + 0.00180606 Stearoyllipoteichoic acid (n=24), linked, glucose substituted + 0.00180606 Isoheptadecanoyllipoteichoic acid (n=24), linked, glucose substituted + 0.00180606 Anteisoheptadecanoyllipoteichoic acid (n=24), linked, glucose substituted + 0.00180606 Stearoyllipoteichoic acid (n=24), linked, N-acetyl-D-glucosamine + 0.00180606 Isoheptadecanoyllipoteichoic acid (n=24), linked, N-acetyl-D-glucosamine + 0.00180606 Anteisoheptadecanoyllipoteichoic acid (n=24), linked, N-acetyl-D-glucosamine + 0.00180606 Stearoyllipoteichoic acid (n=24), linked, D-alanine substituted + 0.00180606 Isoheptadecanoyllipoteichoic acid (n=24), linked, D-alanine substituted + 0.00180606 Anteisoheptadecanoyllipoteichoic acid (n=24), linked, D-alanine substituted + 0.00858713 Stearoylcardiolipin (B. subtilis) + 0.00858713 Isoheptadecanoylcardiolipin (B. subtilis) + 0.00858713 Anteisoheptadecanoylcardiolipin (B. subtilis) + Protein biosynthesis + DNA replication + RNA transcription => 45.354 H2O + 41.257 ADP + 41.2491 Phosphate + 0.184904 PPi + 0.00793966 Dimethylbenzimidazole + 0.00793966 Cobinamide + Biomass + 0.00793966 apo-ACP + 0.00722423 Peptidoglycan polymer (n-1 subunits)